iJL197 (jclachance/iJL208): Extracellular exchange
Organism: an organism or community that the file does not name
83 reactions.

reaction | equation | compartment | EC | gene rule | PMID
Exchange fe3 | <-> | several | - | - | -
Boundary reactions, extracellular space, both ways: 1-pyrroline-5-carboxylate; L-alanylglycine; Acetate; Acetaldehyde; Adenine; L-alanyl-L-aspartate; ala-L-gln-L; ala-L-glu-L; Alanylhistidine; N-L-Alanyl-L-leucine; N-L-alanyl-L-threonine; L-Arginine; L-Ascorbate; L-Asparagine; Calcium; Cys-Gly; Chitin monomer C8H13NO5; Choline; Chloride; CO2; Coenzyme A; Co2+; N-acylsphingosine/Ceramide; Cu2+; Folate; D-Fructose; D-Glucose; L-Glutamate; glycyl-L-asparagine; N-glycyl-L-aspartic acid; L-Glycylglutamine; glycyl-L-glutamic acid; N-Glycyl-L-methionine; L-Proline, 1-glycyl-; Glycerol 3-phosphate; Guanosine; Guanine; H2O; H+; L-Histidine; L-Isoleucine; Myo-Inositol; potassium; L-Lactate; L-Leucine; Lipoate; L-Lysine; L-Malate; D-mannose; met-L-ala-L; L-Methionine; magnesium; Mn2+; Molybdate; Sodium; Nicotinamide; Ammonium; Nickel; Oxygen; Octadecanoate (n-C18:0); Ornithine; L-Phenylalanine; Phosphate; Phosphonate; L-Proline; Putrescine; D-Ribose; Riboflavin; L-Serine; Spermidine; Sucrose; Thiamin; Thymidine; Trehalose; L-Tryptophan; L-Tyrosine; Uracil; L-Valine; Xanthine; Zinc; D-galactose.
Boundary reactions, cytosol, both ways: Reduced thioredoxin.